Valine, leucine, and isoleucine metabolism in Acidaminococcus intestini
Subsystem of panAcidaminococcus_sp_D21 (opencobra/cobratoolbox), a genome-scale metabolic model of Acidaminococcus intestini. It holds 23 reactions and 18 genes.

- 2 2-methylbutanoyl-CoA(4-) + O2 -> 2 2-methylcrotonoyl-CoA(4-) + 2 H2O in the cytosol. (S)-2-methylbutanoyl-CoA:oxygen 2,3-oxidoreductase (EC 1.3.99.2), encoded by 563191.3.peg.1752 or 563191.3.peg.415 or 563191.3.peg.427.
- 2 isobutyryl-CoA(4-) + O2 -> 2 2-Methylprop-2-enoyl-CoA + 2 H2O in the cytosol. acyl-CoA dehydrogenase (Isobutiryl-CoA) (EC 1.3.99.2), encoded by 563191.3.peg.1752 or 563191.3.peg.415 or 563191.3.peg.427.
- (R)-2,3-Dihydroxy-3-methylbutanoate -> 3-methyl-2-oxobutanoate + H2O in the cytosol. dihydroxy-acid dehydratase (2,3-dihydroxy-3-methylbutanoate) (EC 4.2.1.9), encoded by 563191.3.peg.2011 or 563191.3.peg.706 or 563191.3.peg.767.
- 3-Carboxy-3-hydroxy-4-methylpentanoate + CoA + H+ <-> 3-methyl-2-oxobutanoate + Acetyl-CoA + H2O in the cytosol. 3-methyl-2-oxobutanoate synthase, encoded by 563191.3.peg.576.
- 2-Oxoglutarate + L-valine <-> 3-methyl-2-oxobutanoate + L-glutamate in the cytosol. Valine Transaminase (EC 2.6.1.42, 2.6.1.6), encoded by 563191.3.peg.595.
- 2-Oxoglutarate + L-isoleucine <-> 3-methyl-2-oxopentanoate + L-glutamate in the cytosol. Isoleucine Transaminase (EC 2.6.1.42), encoded by 563191.3.peg.595.
- 2-Oxoglutarate + L-leucine <-> 4-methyl-2-oxopentanoate + L-glutamate in the cytosol. Leucine Transaminase (EC 2.6.1.42, 2.6.1.6, 2.6.1.67), encoded by 563191.3.peg.595.
- 3-Carboxy-2-hydroxy-4-methylpentanoate + NAD+ <-> 3-Carboxy-4-methyl-2-oxopentanoate + H+ + NADH in the cytosol. 3-isopropylmalate dehydrogenase (EC 1.1.1.85), encoded by 563191.3.peg.195 and 563191.3.peg.573.
- 3-Carboxy-4-methyl-2-oxopentanoate + H+ -> 4-methyl-2-oxopentanoate + CO2 in the cytosol. 2-Oxo-4-methyl-3-carboxypentanoate decarboxylation (EC 1.1.1.85), no gene assigned.
- 3-Carboxy-2-hydroxy-4-methylpentanoate <-> 2-Isopropylmaleate + H2O in the cytosol. 3-isopropylmalate dehydratase (EC 4.2.1.33), encoded by 563191.3.peg.574 and (563191.3.peg.575 or 563191.3.peg.839).
- 2-Isopropylmaleate + H2O <-> 3-Carboxy-3-hydroxy-4-methylpentanoate in the cytosol. 2-isopropylmalate hydratase (EC 4.2.1.33), encoded by (563191.3.peg.574 and 563191.3.peg.575) or (563191.3.peg.574 and 563191.3.peg.839).
- (R)-2,3-Dihydroxy-3-methylbutanoate + NADP+ <-> (S)-2-Acetolactate + H+ + NADPH in the cytosol. ketol-acid reductoisomerase (2,3-dihydroxy-3-methylbutanoate) (EC 1.1.1.383, 1.1.1.86), encoded by 563191.3.peg.2015.
- (S)-2-Acetolactate + Thiamine diphosphate <-> Hydroxy ethyl Thiamin diphosphate + Pyruvate in the cytosol. 2-Acetolactate pyruvate-lyase (carboxylating) (EC 2.2.1.6), encoded by 563191.3.peg.2016 and 563191.3.peg.2017.
- 2-Oxobutanoate + Hydroxy ethyl Thiamin diphosphate <-> (S)-2-Aceto-2-hydroxybutanoate + Thiamine diphosphate in the cytosol. (S)-2-Aceto-2-hydroxybutanoate pyruvate-lyase (carboxylating), encoded by 563191.3.peg.2016 and 563191.3.peg.2017.
- (S)-2-Aceto-2-hydroxybutanoate <-> (R)-3-Hydroxy-3-methyl-2-oxopentanoate in the cytosol. (S)-2-Aceto-2-hydroxybutanoate isomerase, encoded by 563191.3.peg.2015.
- (R)-2,3-Dihydroxy-3-methylpentanoate + NADP+ <-> (R)-3-Hydroxy-3-methyl-2-oxopentanoate + H+ + NADPH in the cytosol. (R)-2,3-Dihydroxy-3-methylpentanoate:NADP+ oxidoreductase, encoded by 563191.3.peg.2015.
- (S)-2-Aceto-2-hydroxybutanoate + H+ + NADPH <-> (R)-2,3-Dihydroxy-3-methylpentanoate + NADP+ in the cytosol. ketol-acid reductoisomerase (2-Acetolactate) (EC 1.1.1.86), encoded by 563191.3.peg.2015.
- (R)-2,3-Dihydroxy-3-methylpentanoate -> 3-methyl-2-oxopentanoate + H2O in the cytosol. Dihydroxy-acid dehydratase (2,3-dihydroxy-3-methylpentanoate) (EC 4.2.1.9), encoded by 563191.3.peg.2011 or 563191.3.peg.706 or 563191.3.peg.767.
- H+ + Pyruvate + Thiamine diphosphate -> CO2 + Hydroxy ethyl Thiamin diphosphate in the cytosol. pyruvatethiamin diphosphate acetaldehydetransferase, encoded by 563191.3.peg.2016 and 563191.3.peg.2017.
- S-Acetyldihydrolipoamide + Thiamine diphosphate -> Hydroxy ethyl Thiamin diphosphate + lipoamide in the cytosol. Lipoamide synthase, no gene assigned.
- (S)-2-Acetolactate <-> 2-Oxo-3-hydroxyisovalerate in the cytosol. (S)-2-Acetolactate isomerase, encoded by 563191.3.peg.2015.
- (R)-2,3-Dihydroxy-3-methylbutanoate + NADP+ <-> 2-Oxo-3-hydroxyisovalerate + H+ + NADPH in the cytosol. ketol-acid reductoisomerase (2,3-dihydroxy-3-methylbutanoate), encoded by 563191.3.peg.2015.
- 2-methylacetoacetyl-CoA(4-) + CoA -> Acetyl-CoA + Propanoyl-CoA in the cytosol. 2-Methylacetyl-CoA thiolase (EC 2.3.1.16, 2.3.1.9), encoded by 563191.3.peg.1126 and 563191.3.peg.1751.

Genes: 563191.3.peg.2015, 563191.3.peg.576, 563191.3.peg.2016, 563191.3.peg.2017, 563191.3.peg.1752, 563191.3.peg.415, 563191.3.peg.427, 563191.3.peg.2011, 563191.3.peg.706, 563191.3.peg.767, 563191.3.peg.595, 563191.3.peg.195, 563191.3.peg.573, 563191.3.peg.574, 563191.3.peg.575, 563191.3.peg.839, 563191.3.peg.1126, 563191.3.peg.1751